Butanoate metabolism - Mycobacterium tuberculosis KZN 4207
KEGG pathway mtk00650
Organism: Mycobacterium tuberculosis KZN 4207 (Prokaryotes > Bacteria > Actinomycetota > Mycobacterium)
Derived from the reference map by orthology, which does not show that the pathway is active here.
Class: Metabolism > Carbohydrate metabolism

GABA (gamma-Aminobutyrate) shunt (module M00027, complete in this genome):
(1) L-Glutamate => 4-Aminobutanoate. L-Glutamate <=> 4-Aminobutanoate + CO2 (R00261, EC 4.1.1.15). Catalysed by glutamate decarboxylase: TBSG_03502.
(2) 4-Aminobutanoate <=> Succinate semialdehyde. 4-Aminobutanoate + 2-Oxoglutarate <=> Succinate semialdehyde + L-Glutamate (R01648, EC 2.6.1.19). Catalysed by 4-aminobutyrate aminotransferase / (S)-3-amino-2-methylpropionate transaminase / 5-aminovalerate transaminase: TBSG_01393.
(3) Succinate semialdehyde => Succinate. Succinate semialdehyde + NAD+ + H2O <=> Succinate + NADH + H+ (R00713, EC 1.2.1.16). Catalysed by succinate-semialdehyde dehydrogenase / glutarate-semialdehyde dehydrogenase: TBSG_00238, TBSG_02277. Alternatively: Succinate semialdehyde + NADP+ + H2O <=> Succinate + NADPH + H+ (R00714, EC 1.2.1.16, 1.2.1.79). Catalysed by succinate-semialdehyde dehydrogenase / glutarate-semialdehyde dehydrogenase: TBSG_00238, TBSG_02277.

Further reactions:
Acetyl-CoA <=> Acetoacetyl-CoA. 2 Acetyl-CoA <=> CoA + Acetoacetyl-CoA (R00238, EC 2.3.1.9). Catalysed by acetyl-CoA C-acetyltransferase: TBSG_00248, TBSG_02138, TBSG_02669, TBSG_02929, TBSG_03095, TBSG_03151, TBSG_03589.
Acetoacetate <=> Acetoacetyl-CoA. Succinyl-CoA + Acetoacetate <=> Succinate + Acetoacetyl-CoA (R00410, EC 2.8.3.5). Catalysed by 3-oxoacid CoA-transferase subunit A: TBSG_01478; 3-oxoacid CoA-transferase subunit B: TBSG_01479.
Succinate <=> Fumarate. Quinone + Succinate <=> Hydroquinone + Fumarate (R02164, EC 1.3.5.1). Catalysed by succinate dehydrogenase flavoprotein subunit: TBSG_00253, TBSG_03390; succinate dehydrogenase iron-sulfur subunit: TBSG_00252, TBSG_03391; succinate dehydrogenase cytochrome b subunit: TBSG_03388; succinate dehydrogenase membrane anchor subunit: TBSG_03389; succinate dehydrogenase flavoprotein subunit: TBSG_02438; succinate dehydrogenase iron-sulfur subunit: TBSG_02437; succinate dehydrogenase subunit C: TBSG_02436; succinate dehydrogenase subunit D: TBSG_02435.
Pyruvate => (S)-2-Acetolactate. (S)-2-Acetolactate + CO2 <=> 2 Pyruvate (R00226, EC 2.2.1.6). Catalysed by acetolactate synthase I/II/III large subunit: TBSG_00973, TBSG_03540, TBSG_03576; acetolactate synthase I/III small subunit: TBSG_00974.
Pyruvate => Acetyl-CoA. 2 Reduced ferredoxin + Acetyl-CoA + CO2 + 2 H+ <=> 2 Oxidized ferredoxin + Pyruvate + CoA (R01196, EC 1.2.7.11). Catalysed by 2-oxoglutarate/2-oxoacid ferredoxin oxidoreductase subunit alpha: TBSG_01528; 2-oxoglutarate/2-oxoacid ferredoxin oxidoreductase subunit beta: TBSG_01529.
Butanal => Butanoyl-CoA. Butanal + CoA + NAD+ <=> Butanoyl-CoA + NADH + H+ (R01172, EC 1.2.1.10). Catalysed by acetaldehyde dehydrogenase: TBSG_03601.
Crotonoyl-CoA <=> (S)-3-Hydroxybutanoyl-CoA. (S)-3-Hydroxybutanoyl-CoA <=> Crotonoyl-CoA + H2O (R03026, EC 4.2.1.17). Catalysed by enoyl-CoA hydratase: TBSG_00935, TBSG_01498, TBSG_02521, TBSG_02934; 3-hydroxyacyl-CoA dehydrogenase / enoyl-CoA hydratase / 3-hydroxybutyryl-CoA epimerase: TBSG_03150.
(S)-3-Hydroxybutanoyl-CoA <=> Acetoacetyl-CoA. (S)-3-Hydroxybutanoyl-CoA + NAD+ <=> Acetoacetyl-CoA + NADH + H+ (R01975, EC 1.1.1.35). Catalysed by 3-hydroxyacyl-CoA dehydrogenase / enoyl-CoA hydratase / 3-hydroxybutyryl-CoA epimerase: TBSG_03150.
(S)-3-Hydroxybutanoyl-CoA <=> Acetoacetyl-CoA. (S)-3-Hydroxybutanoyl-CoA + NADP+ <=> Acetoacetyl-CoA + NADPH + H+ (R01976, EC 1.1.1.157). Catalysed by 3-hydroxybutyryl-CoA dehydrogenase: TBSG_00475, TBSG_02292.
(S)-3-Hydroxybutanoyl-CoA <=> (R)-3-Hydroxybutanoyl-CoA (R03276, EC 5.1.2.3). Catalysed by 3-hydroxyacyl-CoA dehydrogenase / enoyl-CoA hydratase / 3-hydroxybutyryl-CoA epimerase: TBSG_03150.

Modules complete in this genome:
GABA (gamma-Aminobutyrate) shunt (M00027)
